One subsystem of ecModel_batch (SysBioChalmers/EnzymeConstrained_humanModels), a genome-scale metabolic model of Homo sapiens: 21240 reactions and 2308 genes (part 72 of 103).
The model file names no subsystems; reactions are grouped by the subsystem or pathway that their identifiers have in BiGG, VMH, KEGG or MetaCyc, so a group may be only a fragment of its pathway.

reaction | equation | compartment | EC | gene rule | PMID
Fatty Acid Beta Oxidation (C10:2->C8:1), Peroxisomal (No3) | 1.41723e-06 prot_P51659 [extracellular] + pmet_FAOXC102C81x [peroxisome] => acetyl-CoA [peroxisome] + H+ [peroxisome] + NADH [peroxisome] + 5-Octenoyl Coenzyme A [peroxisome] | several | - | HSD17B4 | -
Isomerization (C10:2), Peroxisomal (No1) | 1.52877e-07 prot_Q08426 [extracellular] + pmet_FAOXC102x [peroxisome] => 2,7-Decadienoyl Coenzyme A [peroxisome] | several | - | EHHADH | -
Isomerization (C10:2), Peroxisomal (No2) | 1.0175e-05 prot_O75521 [extracellular] + pmet_FAOXC102x [peroxisome] => 2,7-Decadienoyl Coenzyme A [peroxisome] | several | - | ECI2 | -
Fatty Acid Beta Oxidation (C10->Ohc10), Mitochondrial (No1) | 2.37417e-05 prot_P11310 [extracellular] + pmet_FAOXC10C10OHm [mitochondria] => (S)-hydroxydecanoyl-CoA [mitochondria] + FADH2 [mitochondria] | several | - | ACADM | -
Fatty Acid Beta Oxidation (C10->Ohc10), Mitochondrial (No2) | 4.90167e-08 prot_P30084 [extracellular] + pmet_FAOXC10C10OHm [mitochondria] => (S)-hydroxydecanoyl-CoA [mitochondria] + FADH2 [mitochondria] | several | - | ECHS1 | -
Fatty Acid Beta Oxidation (C10->C8), Mitochondrial (No1) | 2.37417e-05 prot_P11310 [extracellular] + pmet_FAOXC10C8m [mitochondria] => acetyl-CoA [mitochondria] + FADH2 [mitochondria] + H+ [mitochondria] + NADH [mitochondria] + octanoyl-CoA [mitochondria] | several | - | ACADM | -
Fatty Acid Beta Oxidation (C10->C8), Mitochondrial (No2) | 4.90167e-08 prot_P30084 [extracellular] + pmet_FAOXC10C8m [mitochondria] => acetyl-CoA [mitochondria] + FADH2 [mitochondria] + H+ [mitochondria] + NADH [mitochondria] + octanoyl-CoA [mitochondria] | several | - | ECHS1 | -
Fatty Acid Beta Oxidation (C10->C8), Mitochondrial (No3) | 1.52877e-07 prot_Q16836 [extracellular] + pmet_FAOXC10C8m [mitochondria] => acetyl-CoA [mitochondria] + FADH2 [mitochondria] + H+ [mitochondria] + NADH [mitochondria] + octanoyl-CoA [mitochondria] | several | - | HADH | -
Fatty Acid Beta Oxidation (C10->C8), Mitochondrial (No4) | 1.87688e-05 prot_P42765 [extracellular] + pmet_FAOXC10C8m [mitochondria] => acetyl-CoA [mitochondria] + FADH2 [mitochondria] + H+ [mitochondria] + NADH [mitochondria] + octanoyl-CoA [mitochondria] | several | - | ACAA2 | -
Fatty Acid Beta Oxidation (C10->C8), Peroxisomal (No1) | 1.87688e-05 prot_P09110 [extracellular] + pmet_FAOXC10C8x [peroxisome] => acetyl-CoA [peroxisome] + H+ [peroxisome] + H2O2 [peroxisome] + NADH [peroxisome] + octanoyl-CoA [peroxisome] | several | - | ACAA1 | -
Fatty Acid Beta Oxidation (C10->C8), Peroxisomal (No2) | 1.52877e-07 prot_Q08426 [extracellular] + pmet_FAOXC10C8x [peroxisome] => acetyl-CoA [peroxisome] + H+ [peroxisome] + H2O2 [peroxisome] + NADH [peroxisome] + octanoyl-CoA [peroxisome] | several | - | EHHADH | -
Fatty Acid Beta Oxidation (C10->C8), Peroxisomal (No3) | 1.41723e-06 prot_P51659 [extracellular] + pmet_FAOXC10C8x [peroxisome] => acetyl-CoA [peroxisome] + H+ [peroxisome] + H2O2 [peroxisome] + NADH [peroxisome] + octanoyl-CoA [peroxisome] | several | - | HSD17B4 | -
Fatty Acid Beta Oxidation (C10->C8), Peroxisomal (No4) | 0.000181554 prot_Q15067 [extracellular] + pmet_FAOXC10C8x [peroxisome] => acetyl-CoA [peroxisome] + H+ [peroxisome] + H2O2 [peroxisome] + NADH [peroxisome] + octanoyl-CoA [peroxisome] | several | - | ACOX1 | -
Fatty Acid Beta Oxidation (C10Dc->C8Dc) (No1) | 1.87688e-05 prot_P09110 [extracellular] + pmet_FAOXC10DCC8DCx [peroxisome] => acetyl-CoA [peroxisome] + H+ [peroxisome] + H2O2 [peroxisome] + NADH [peroxisome] + Suberyl Coenzyme A [peroxisome] | several | - | ACAA1 | -
Fatty Acid Beta Oxidation (C10Dc->C8Dc) (No2) | 1.52877e-07 prot_Q08426 [extracellular] + pmet_FAOXC10DCC8DCx [peroxisome] => acetyl-CoA [peroxisome] + H+ [peroxisome] + H2O2 [peroxisome] + NADH [peroxisome] + Suberyl Coenzyme A [peroxisome] | several | - | EHHADH | -
Fatty Acid Beta Oxidation (C10Dc->C8Dc) (No3) | 1.41723e-06 prot_P51659 [extracellular] + pmet_FAOXC10DCC8DCx [peroxisome] => acetyl-CoA [peroxisome] + H+ [peroxisome] + H2O2 [peroxisome] + NADH [peroxisome] + Suberyl Coenzyme A [peroxisome] | several | - | HSD17B4 | -
Fatty Acid Beta Oxidation (C10Dc->C8Dc) (No4) | 12.8601 prot_Q15067 [extracellular] + pmet_FAOXC10DCC8DCx [peroxisome] => acetyl-CoA [peroxisome] + H+ [peroxisome] + H2O2 [peroxisome] + NADH [peroxisome] + Suberyl Coenzyme A [peroxisome] | several | - | ACOX1 | -
Fatty Acid Beta Oxidation (C11Br->C9Br), Peroxisomal (No1) | 1.87688e-05 prot_P09110 [extracellular] + pmet_FAOXC11BRC9BRx [peroxisome] => H2O2 [peroxisome] + NADH [peroxisome] + propanoyl-CoA [peroxisome] + 4,8 Dimethylnonanoyl Coenzyme A [peroxisome] | several | - | ACAA1 | -
Fatty Acid Beta Oxidation (C11Br->C9Br), Peroxisomal (No2) | 12.8601 prot_O15254 [extracellular] + pmet_FAOXC11BRC9BRx [peroxisome] => H2O2 [peroxisome] + NADH [peroxisome] + propanoyl-CoA [peroxisome] + 4,8 Dimethylnonanoyl Coenzyme A [peroxisome] | several | - | ACOX3 | -
Fatty Acid Beta Oxidation (C11Br->C9Br), Peroxisomal (No3) | 1.52877e-07 prot_Q08426 [extracellular] + pmet_FAOXC11BRC9BRx [peroxisome] => H2O2 [peroxisome] + NADH [peroxisome] + propanoyl-CoA [peroxisome] + 4,8 Dimethylnonanoyl Coenzyme A [peroxisome] | several | - | EHHADH | -
Fatty Acid Beta Oxidation (C11Br->C9Br), Peroxisomal (No4) | 1.41723e-06 prot_P51659 [extracellular] + pmet_FAOXC11BRC9BRx [peroxisome] => H2O2 [peroxisome] + NADH [peroxisome] + propanoyl-CoA [peroxisome] + 4,8 Dimethylnonanoyl Coenzyme A [peroxisome] | several | - | HSD17B4 | -
Fatty Acid Beta Oxidation (C11->C9), Mitochondrial (No1) | 1.44676e-05 prot_P11310 [extracellular] + pmet_FAOXC11C9m [mitochondria] => acetyl-CoA [mitochondria] + FADH2 [mitochondria] + H+ [mitochondria] + NADH [mitochondria] + Nonanoyl Coenzyme A [mitochondria] | several | - | ACADM | -
Fatty Acid Beta Oxidation (C11->C9), Mitochondrial (No2) | 4.90167e-08 prot_P30084 [extracellular] + pmet_FAOXC11C9m [mitochondria] => acetyl-CoA [mitochondria] + FADH2 [mitochondria] + H+ [mitochondria] + NADH [mitochondria] + Nonanoyl Coenzyme A [mitochondria] | several | - | ECHS1 | -
Fatty Acid Beta Oxidation (C11->C9), Mitochondrial (No3) | 1.52877e-07 prot_Q16836 [extracellular] + pmet_FAOXC11C9m [mitochondria] => acetyl-CoA [mitochondria] + FADH2 [mitochondria] + H+ [mitochondria] + NADH [mitochondria] + Nonanoyl Coenzyme A [mitochondria] | several | - | HADH | -
Fatty Acid Beta Oxidation (C11->C9), Mitochondrial (No4) | 1.87688e-05 prot_P42765 [extracellular] + pmet_FAOXC11C9m [mitochondria] => acetyl-CoA [mitochondria] + FADH2 [mitochondria] + H+ [mitochondria] + NADH [mitochondria] + Nonanoyl Coenzyme A [mitochondria] | several | - | ACAA2 | -
Fatty Acid Beta Oxidation (C12:1->C10:1), Mitochondrial (No1) | 1.44676e-05 prot_P11310 [extracellular] + pmet_FAOXC121C101m [mitochondria] => acetyl-CoA [mitochondria] + FADH2 [mitochondria] + H+ [mitochondria] + NADH [mitochondria] + trans-3-decenoyl-CoA [mitochondria] | several | - | ACADM | -
Fatty Acid Beta Oxidation (C12:1->C10:1), Mitochondrial (No2) | 4.90167e-08 prot_P30084 [extracellular] + pmet_FAOXC121C101m [mitochondria] => acetyl-CoA [mitochondria] + FADH2 [mitochondria] + H+ [mitochondria] + NADH [mitochondria] + trans-3-decenoyl-CoA [mitochondria] | several | - | ECHS1 | -
Fatty Acid Beta Oxidation (C12:1->C10:1), Mitochondrial (No3) | 1.52877e-07 prot_Q16836 [extracellular] + pmet_FAOXC121C101m [mitochondria] => acetyl-CoA [mitochondria] + FADH2 [mitochondria] + H+ [mitochondria] + NADH [mitochondria] + trans-3-decenoyl-CoA [mitochondria] | several | - | HADH | -
Fatty Acid Beta Oxidation (C12:1->C10:1), Mitochondrial (No4) | 1.87688e-05 prot_P42765 [extracellular] + pmet_FAOXC121C101m [mitochondria] => acetyl-CoA [mitochondria] + FADH2 [mitochondria] + H+ [mitochondria] + NADH [mitochondria] + trans-3-decenoyl-CoA [mitochondria] | several | - | ACAA2 | -
Fatty Acid Beta Xoidation (C12:1->C10), Peroxisomal (No1) | 1.87688e-05 prot_P09110 [extracellular] + pmet_FAOXC121C10x [peroxisome] => acetyl-CoA [peroxisome] + decanoyl-CoA [peroxisome] + H+ [peroxisome] + NADH [peroxisome] | several | - | ACAA1 | -
Fatty Acid Beta Xoidation (C12:1->C10), Peroxisomal (No2) | 1.52877e-07 prot_Q08426 [extracellular] + pmet_FAOXC121C10x [peroxisome] => acetyl-CoA [peroxisome] + decanoyl-CoA [peroxisome] + H+ [peroxisome] + NADH [peroxisome] | several | - | EHHADH | -
Fatty Acid Beta Xoidation (C12:1->C10), Peroxisomal (No3) | 1.41723e-06 prot_P51659 [extracellular] + pmet_FAOXC121C10x [peroxisome] => acetyl-CoA [peroxisome] + decanoyl-CoA [peroxisome] + H+ [peroxisome] + NADH [peroxisome] | several | - | HSD17B4 | -
Isomerization (C12:1), Peroxisomal (No1) | 1.52877e-07 prot_Q08426 [extracellular] + pmet_FAOXC121x [peroxisome] => (2E)-dodecenoyl-CoA [peroxisome] | several | - | EHHADH | -
Isomerization (C12:1), Peroxisomal (No2) | 1.0175e-05 prot_O75521 [extracellular] + pmet_FAOXC121x [peroxisome] => (2E)-dodecenoyl-CoA [peroxisome] | several | - | ECI2 | -
Fatty Acid Beta Oxidation (C12:2->C10:1), Mitochondrial (No1) | 4.90167e-08 prot_P30084 [extracellular] + pmet_FAOXC122C101m [mitochondria] => 4-cis-decenoyl-CoA [mitochondria] + acetyl-CoA [mitochondria] + H+ [mitochondria] + NADH [mitochondria] | several | - | ECHS1 | -
Fatty Acid Beta Oxidation (C12:2->C10:1), Mitochondrial (No2) | 1.52877e-07 prot_Q16836 [extracellular] + pmet_FAOXC122C101m [mitochondria] => 4-cis-decenoyl-CoA [mitochondria] + acetyl-CoA [mitochondria] + H+ [mitochondria] + NADH [mitochondria] | several | - | HADH | -
Fatty Acid Beta Oxidation (C12:2->C10:1), Mitochondrial (No3) | 1.87688e-05 prot_P42765 [extracellular] + pmet_FAOXC122C101m [mitochondria] => 4-cis-decenoyl-CoA [mitochondria] + acetyl-CoA [mitochondria] + H+ [mitochondria] + NADH [mitochondria] | several | - | ACAA2 | -
Isomerization (C12:2), Peroxisomal (No1) | 1.52877e-07 prot_Q08426 [extracellular] + pmet_FAOXC122x [peroxisome] => 2,6-Dodecadienoyl Coenzyme A [peroxisome] | several | - | EHHADH | -
Isomerization (C12:2), Peroxisomal (No2) | 1.0175e-05 prot_O75521 [extracellular] + pmet_FAOXC122x [peroxisome] => 2,6-Dodecadienoyl Coenzyme A [peroxisome] | several | - | ECI2 | -
Fatty Acid Beta Oxidation (C12:3->C10:2), Mitochondrial (No1) | 4.90167e-08 prot_P30084 [extracellular] + pmet_FAOXC123C102m [mitochondria] => acetyl-CoA [mitochondria] + H+ [mitochondria] + NADH [mitochondria] + 4,7-Decadienoyl Coenzyme A [mitochondria] | several | - | ECHS1 | -
Fatty Acid Beta Oxidation (C12:3->C10:2), Mitochondrial (No2) | 1.52877e-07 prot_Q16836 [extracellular] + pmet_FAOXC123C102m [mitochondria] => acetyl-CoA [mitochondria] + H+ [mitochondria] + NADH [mitochondria] + 4,7-Decadienoyl Coenzyme A [mitochondria] | several | - | HADH | -
Fatty Acid Beta Oxidation (C12:3->C10:2), Mitochondrial (No3) | 1.87688e-05 prot_P42765 [extracellular] + pmet_FAOXC123C102m [mitochondria] => acetyl-CoA [mitochondria] + H+ [mitochondria] + NADH [mitochondria] + 4,7-Decadienoyl Coenzyme A [mitochondria] | several | - | ACAA2 | -
Fatty Acid Beta Oxidation (C12:3->C10:2), Peroxisomal (No1) | 1.87688e-05 prot_P09110 [extracellular] + pmet_FAOXC123C102x [peroxisome] => acetyl-CoA [peroxisome] + H+ [peroxisome] + NADH [peroxisome] + 4,7-Decadienoyl Coenzyme A [peroxisome] | several | - | ACAA1 | -
Fatty Acid Beta Oxidation (C12:3->C10:2), Peroxisomal (No2) | 1.52877e-07 prot_Q08426 [extracellular] + pmet_FAOXC123C102x [peroxisome] => acetyl-CoA [peroxisome] + H+ [peroxisome] + NADH [peroxisome] + 4,7-Decadienoyl Coenzyme A [peroxisome] | several | - | EHHADH | -
Fatty Acid Beta Oxidation (C12:3->C10:2), Peroxisomal (No3) | 1.41723e-06 prot_P51659 [extracellular] + pmet_FAOXC123C102x [peroxisome] => acetyl-CoA [peroxisome] + H+ [peroxisome] + NADH [peroxisome] + 4,7-Decadienoyl Coenzyme A [peroxisome] | several | - | HSD17B4 | -
Isomerization (C12:3), Peroxisomal (No1) | 1.52877e-07 prot_Q08426 [extracellular] + pmet_FAOXC123x [peroxisome] => 2,6,9-Dodecatrienoyl Coenzyme A [peroxisome] | several | - | EHHADH | -
Isomerization (C12:3), Peroxisomal (No2) | 1.0175e-05 prot_O75521 [extracellular] + pmet_FAOXC123x [peroxisome] => 2,6,9-Dodecatrienoyl Coenzyme A [peroxisome] | several | - | ECI2 | -
Fatty Acid Beta Oxidation (C12->C10), Mitochondrial (No1) | 1.44676e-05 prot_P11310 [extracellular] + pmet_FAOXC12C10m [mitochondria] => acetyl-CoA [mitochondria] + decanoyl-CoA [mitochondria] + FADH2 [mitochondria] + H+ [mitochondria] + NADH [mitochondria] | several | - | ACADM | -
Fatty Acid Beta Oxidation (C12->C10), Mitochondrial (No2) | 4.90167e-08 prot_P30084 [extracellular] + pmet_FAOXC12C10m [mitochondria] => acetyl-CoA [mitochondria] + decanoyl-CoA [mitochondria] + FADH2 [mitochondria] + H+ [mitochondria] + NADH [mitochondria] | several | - | ECHS1 | -
Fatty Acid Beta Oxidation (C12->C10), Mitochondrial (No3) | 1.52877e-07 prot_Q16836 [extracellular] + pmet_FAOXC12C10m [mitochondria] => acetyl-CoA [mitochondria] + decanoyl-CoA [mitochondria] + FADH2 [mitochondria] + H+ [mitochondria] + NADH [mitochondria] | several | - | HADH | -
Fatty Acid Beta Oxidation (C12->C10), Mitochondrial (No4) | 1.87688e-05 prot_P42765 [extracellular] + pmet_FAOXC12C10m [mitochondria] => acetyl-CoA [mitochondria] + decanoyl-CoA [mitochondria] + FADH2 [mitochondria] + H+ [mitochondria] + NADH [mitochondria] | several | - | ACAA2 | -
Fatty Acid Beta Oxidation (C12->C10), Peroxisomal (No1) | 1.87688e-05 prot_P09110 [extracellular] + pmet_FAOXC12C10x [peroxisome] => acetyl-CoA [peroxisome] + decanoyl-CoA [peroxisome] + H+ [peroxisome] + H2O2 [peroxisome] + NADH [peroxisome] | several | - | ACAA1 | -
Fatty Acid Beta Oxidation (C12->C10), Peroxisomal (No2) | 1.52877e-07 prot_Q08426 [extracellular] + pmet_FAOXC12C10x [peroxisome] => acetyl-CoA [peroxisome] + decanoyl-CoA [peroxisome] + H+ [peroxisome] + H2O2 [peroxisome] + NADH [peroxisome] | several | - | EHHADH | -
Fatty Acid Beta Oxidation (C12->C10), Peroxisomal (No3) | 1.41723e-06 prot_P51659 [extracellular] + pmet_FAOXC12C10x [peroxisome] => acetyl-CoA [peroxisome] + decanoyl-CoA [peroxisome] + H+ [peroxisome] + H2O2 [peroxisome] + NADH [peroxisome] | several | - | HSD17B4 | -
Fatty Acid Beta Oxidation (C12->C10), Peroxisomal (No4) | 12.8601 prot_Q15067 [extracellular] + pmet_FAOXC12C10x [peroxisome] => acetyl-CoA [peroxisome] + decanoyl-CoA [peroxisome] + H+ [peroxisome] + H2O2 [peroxisome] + NADH [peroxisome] | several | - | ACOX1 | -
Fatty Acid Beta Oxidation (C12->Ohc12), Mitochondrial (No1) | 1.44676e-05 prot_P11310 [extracellular] + pmet_FAOXC12C12OHm [mitochondria] => (S)-3-hydroxydodecanoyl-CoA [mitochondria] + FADH2 [mitochondria] | several | - | ACADM | -
Fatty Acid Beta Oxidation (C12->Ohc12), Mitochondrial (No2) | 4.90167e-08 prot_P30084 [extracellular] + pmet_FAOXC12C12OHm [mitochondria] => (S)-3-hydroxydodecanoyl-CoA [mitochondria] + FADH2 [mitochondria] | several | - | ECHS1 | -
Fatty Acid Beta Oxidation (C12Dc->C10Dc), Peroxisomal (No1) | 1.87688e-05 prot_P09110 [extracellular] + pmet_FAOXC12DCC10DCx [peroxisome] => acetyl-CoA [peroxisome] + H+ [peroxisome] + H2O2 [peroxisome] + NADH [peroxisome] + Sebacoyl Coenzyme A [peroxisome] | several | - | ACAA1 | -
Fatty Acid Beta Oxidation (C12Dc->C10Dc), Peroxisomal (No2) | 1.52877e-07 prot_Q08426 [extracellular] + pmet_FAOXC12DCC10DCx [peroxisome] => acetyl-CoA [peroxisome] + H+ [peroxisome] + H2O2 [peroxisome] + NADH [peroxisome] + Sebacoyl Coenzyme A [peroxisome] | several | - | EHHADH | -
Fatty Acid Beta Oxidation (C12Dc->C10Dc), Peroxisomal (No3) | 1.41723e-06 prot_P51659 [extracellular] + pmet_FAOXC12DCC10DCx [peroxisome] => acetyl-CoA [peroxisome] + H+ [peroxisome] + H2O2 [peroxisome] + NADH [peroxisome] + Sebacoyl Coenzyme A [peroxisome] | several | - | HSD17B4 | -
Fatty Acid Beta Oxidation (C12Dc->C10Dc), Peroxisomal (No4) | 12.8601 prot_Q15067 [extracellular] + pmet_FAOXC12DCC10DCx [peroxisome] => acetyl-CoA [peroxisome] + H+ [peroxisome] + H2O2 [peroxisome] + NADH [peroxisome] + Sebacoyl Coenzyme A [peroxisome] | several | - | ACOX1 | -
Formation of Dodecanedioyl Carnitine (No1) | 0.00574384 prot_P50416 [extracellular] + pmet_FAOXC12DCc [cytosol] => CoA [cytosol] + Dodecanedioyl Carnitine [cytosol] | several | - | CPT1A | -
Formation of Dodecanedioyl Carnitine (No2) | 0.00574384 prot_Q8TCG5 [extracellular] + pmet_FAOXC12DCc [cytosol] => CoA [cytosol] + Dodecanedioyl Carnitine [cytosol] | several | - | CPT1C | -
Formation of Dodecanedioyl Carnitine (No3) | 0.00574384 prot_Q92523 [extracellular] + pmet_FAOXC12DCc [cytosol] => CoA [cytosol] + Dodecanedioyl Carnitine [cytosol] | several | - | CPT1B | -
Fatty Acid Beta Oxidation (C13Br->C11Br), Peroxisomal (No1) | 1.87688e-05 prot_P09110 [extracellular] + pmet_FAOXC13BRC11BRx [peroxisome] => acetyl-CoA [peroxisome] + H+ [peroxisome] + H2O2 [peroxisome] + NADH [peroxisome] + 2,6,10-Trimethyl Undecanoyl Coenzyme A [peroxisome] | several | - | ACAA1 | -
Fatty Acid Beta Oxidation (C13Br->C11Br), Peroxisomal (No2) | 12.8601 prot_O15254 [extracellular] + pmet_FAOXC13BRC11BRx [peroxisome] => acetyl-CoA [peroxisome] + H+ [peroxisome] + H2O2 [peroxisome] + NADH [peroxisome] + 2,6,10-Trimethyl Undecanoyl Coenzyme A [peroxisome] | several | - | ACOX3 | -
Fatty Acid Beta Oxidation (C13Br->C11Br), Peroxisomal (No3) | 1.52877e-07 prot_Q08426 [extracellular] + pmet_FAOXC13BRC11BRx [peroxisome] => acetyl-CoA [peroxisome] + H+ [peroxisome] + H2O2 [peroxisome] + NADH [peroxisome] + 2,6,10-Trimethyl Undecanoyl Coenzyme A [peroxisome] | several | - | EHHADH | -
Fatty Acid Beta Oxidation (C13Br->C11Br), Peroxisomal (No4) | 1.41723e-06 prot_P51659 [extracellular] + pmet_FAOXC13BRC11BRx [peroxisome] => acetyl-CoA [peroxisome] + H+ [peroxisome] + H2O2 [peroxisome] + NADH [peroxisome] + 2,6,10-Trimethyl Undecanoyl Coenzyme A [peroxisome] | several | - | HSD17B4 | -
Fatty Acid Beta Oxidation (C13->C11), Mitochondrial (No1) | 6.82501e-06 prot_P49748 [extracellular] + pmet_FAOXC13C11m [mitochondria] => acetyl-CoA [mitochondria] + FADH2 [mitochondria] + H+ [mitochondria] + NADH [mitochondria] + Undecanoyl Coenzyme A [mitochondria] | several | - | ACADVL | -
Fatty Acid Beta Oxidation (C13->C11), Mitochondrial (No2) | 2.38368e-06 prot_P40939 [extracellular] + pmet_FAOXC13C11m [mitochondria] => acetyl-CoA [mitochondria] + FADH2 [mitochondria] + H+ [mitochondria] + NADH [mitochondria] + Undecanoyl Coenzyme A [mitochondria] | several | - | HADHA | -
Fatty Acid Beta Oxidation (C13->C11), Mitochondrial (No3) | 1.87688e-05 prot_P55084 [extracellular] + pmet_FAOXC13C11m [mitochondria] => acetyl-CoA [mitochondria] + FADH2 [mitochondria] + H+ [mitochondria] + NADH [mitochondria] + Undecanoyl Coenzyme A [mitochondria] | several | - | HADHB | -
Fatty Acid Beta Oxidation (C14:1->C12:1), Mitochondrial (No1) | 6.82501e-06 prot_P49748 [extracellular] + pmet_FAOXC141C121m [mitochondria] => acetyl-CoA [mitochondria] + FADH2 [mitochondria] + H+ [mitochondria] + NADH [mitochondria] + 5-Dodecenoyl Coenzyme A [mitochondria] | several | - | ACADVL | -
Fatty Acid Beta Oxidation (C14:1->C12:1), Mitochondrial (No2) | 2.38368e-06 prot_P40939 [extracellular] + pmet_FAOXC141C121m [mitochondria] => acetyl-CoA [mitochondria] + FADH2 [mitochondria] + H+ [mitochondria] + NADH [mitochondria] + 5-Dodecenoyl Coenzyme A [mitochondria] | several | - | HADHA | -
Fatty Acid Beta Oxidation (C14:1->C12:1), Mitochondrial (No3) | 1.87688e-05 prot_P55084 [extracellular] + pmet_FAOXC141C121m [mitochondria] => acetyl-CoA [mitochondria] + FADH2 [mitochondria] + H+ [mitochondria] + NADH [mitochondria] + 5-Dodecenoyl Coenzyme A [mitochondria] | several | - | HADHB | -
Fatty Acid Beta Xoidation (C14:1->C12:1), Peroxisomal (No1) | 1.87688e-05 prot_P09110 [extracellular] + pmet_FAOXC141C121x [peroxisome] => (3Z)-dodecenoyl-CoA [peroxisome] + acetyl-CoA [peroxisome] + H+ [peroxisome] + H2O2 [peroxisome] + NADH [peroxisome] | several | - | ACAA1 | -
Fatty Acid Beta Xoidation (C14:1->C12:1), Peroxisomal (No2) | 1.52877e-07 prot_Q08426 [extracellular] + pmet_FAOXC141C121x [peroxisome] => (3Z)-dodecenoyl-CoA [peroxisome] + acetyl-CoA [peroxisome] + H+ [peroxisome] + H2O2 [peroxisome] + NADH [peroxisome] | several | - | EHHADH | -
Fatty Acid Beta Xoidation (C14:1->C12:1), Peroxisomal (No3) | 1.41723e-06 prot_P51659 [extracellular] + pmet_FAOXC141C121x [peroxisome] => (3Z)-dodecenoyl-CoA [peroxisome] + acetyl-CoA [peroxisome] + H+ [peroxisome] + H2O2 [peroxisome] + NADH [peroxisome] | several | - | HSD17B4 | -
Fatty Acid Beta Xoidation (C14:1->C12:1), Peroxisomal (No4) | 12.8601 prot_Q15067 [extracellular] + pmet_FAOXC141C121x [peroxisome] => (3Z)-dodecenoyl-CoA [peroxisome] + acetyl-CoA [peroxisome] + H+ [peroxisome] + H2O2 [peroxisome] + NADH [peroxisome] | several | - | ACOX1 | -
Fatty Acid Beta Oxidation (C14:1->C14:1Oh), Mitochondrial (No1) | 6.82501e-06 prot_P49748 [extracellular] + pmet_FAOXC141C141OHm [mitochondria] => FADH2 [mitochondria] + 3-Hydroxy Tetradecenoyl-7 Coenzyme A [mitochondria] | several | - | ACADVL | -
Fatty Acid Beta Oxidation (C14:1->C14:1Oh), Mitochondrial (No2) | 2.38368e-06 prot_P40939 [extracellular] + pmet_FAOXC141C141OHm [mitochondria] => FADH2 [mitochondria] + 3-Hydroxy Tetradecenoyl-7 Coenzyme A [mitochondria] | several | - | HADHA | -
Fatty Acid Beta Oxidation (C14:2->C12:2), Mitochondrial (No1) | 6.82501e-06 prot_P49748 [extracellular] + pmet_FAOXC142C122m [mitochondria] => acetyl-CoA [mitochondria] + FADH2 [mitochondria] + H+ [mitochondria] + NADH [mitochondria] + 3,6-Dodecadienoyl Coenzyme A [mitochondria] | several | - | ACADVL | -
Fatty Acid Beta Oxidation (C14:2->C12:2), Mitochondrial (No2) | 2.38368e-06 prot_P40939 [extracellular] + pmet_FAOXC142C122m [mitochondria] => acetyl-CoA [mitochondria] + FADH2 [mitochondria] + H+ [mitochondria] + NADH [mitochondria] + 3,6-Dodecadienoyl Coenzyme A [mitochondria] | several | - | HADHA | -
Fatty Acid Beta Oxidation (C14:2->C12:2), Mitochondrial (No3) | 1.87688e-05 prot_P55084 [extracellular] + pmet_FAOXC142C122m [mitochondria] => acetyl-CoA [mitochondria] + FADH2 [mitochondria] + H+ [mitochondria] + NADH [mitochondria] + 3,6-Dodecadienoyl Coenzyme A [mitochondria] | several | - | HADHB | -
Fatty Acid Beta Oxidation (C14:2->C12:2), Peroxisomal (No1) | 1.87688e-05 prot_P09110 [extracellular] + pmet_FAOXC142C122x [peroxisome] => acetyl-CoA [peroxisome] + H+ [peroxisome] + H2O2 [peroxisome] + NADH [peroxisome] + 3,6-Dodecadienoyl Coenzyme A [peroxisome] | several | - | ACAA1 | -
Fatty Acid Beta Oxidation (C14:2->C12:2), Peroxisomal (No2) | 1.52877e-07 prot_Q08426 [extracellular] + pmet_FAOXC142C122x [peroxisome] => acetyl-CoA [peroxisome] + H+ [peroxisome] + H2O2 [peroxisome] + NADH [peroxisome] + 3,6-Dodecadienoyl Coenzyme A [peroxisome] | several | - | EHHADH | -
Fatty Acid Beta Oxidation (C14:2->C12:2), Peroxisomal (No3) | 1.41723e-06 prot_P51659 [extracellular] + pmet_FAOXC142C122x [peroxisome] => acetyl-CoA [peroxisome] + H+ [peroxisome] + H2O2 [peroxisome] + NADH [peroxisome] + 3,6-Dodecadienoyl Coenzyme A [peroxisome] | several | - | HSD17B4 | -
Fatty Acid Beta Oxidation (C14:2->C12:2), Peroxisomal (No4) | 12.8601 prot_Q15067 [extracellular] + pmet_FAOXC142C122x [peroxisome] => acetyl-CoA [peroxisome] + H+ [peroxisome] + H2O2 [peroxisome] + NADH [peroxisome] + 3,6-Dodecadienoyl Coenzyme A [peroxisome] | several | - | ACOX1 | -
Fatty Acid Beta Oxidation (C14:2->C14:2Oh), Mitochondrial (No1) | 6.82501e-06 prot_P49748 [extracellular] + pmet_FAOXC142C142OHm [mitochondria] => FADH2 [mitochondria] + 3-Hydroxy Trans5,8Tetradecadienoyl Coenzyme A [mitochondria] | several | - | ACADVL | -
Fatty Acid Beta Oxidation (C14:2->C14:2Oh), Mitochondrial (No2) | 2.38368e-06 prot_P40939 [extracellular] + pmet_FAOXC142C142OHm [mitochondria] => FADH2 [mitochondria] + 3-Hydroxy Trans5,8Tetradecadienoyl Coenzyme A [mitochondria] | several | - | HADHA | -
Fatty Acid Beta Oxidation (C14:3->C12:3), Mitochondrial (No1) | 6.82501e-06 prot_P49748 [extracellular] + pmet_FAOXC143C123m [mitochondria] => acetyl-CoA [mitochondria] + FADH2 [mitochondria] + H+ [mitochondria] + NADH [mitochondria] + 3,6,9-Dodecatrienoyl Coenzyme A [mitochondria] | several | - | ACADVL | -
Fatty Acid Beta Oxidation (C14:3->C12:3), Mitochondrial (No2) | 2.38368e-06 prot_P40939 [extracellular] + pmet_FAOXC143C123m [mitochondria] => acetyl-CoA [mitochondria] + FADH2 [mitochondria] + H+ [mitochondria] + NADH [mitochondria] + 3,6,9-Dodecatrienoyl Coenzyme A [mitochondria] | several | - | HADHA | -
Fatty Acid Beta Oxidation (C14:3->C12:3), Mitochondrial (No3) | 1.87688e-05 prot_P55084 [extracellular] + pmet_FAOXC143C123m [mitochondria] => acetyl-CoA [mitochondria] + FADH2 [mitochondria] + H+ [mitochondria] + NADH [mitochondria] + 3,6,9-Dodecatrienoyl Coenzyme A [mitochondria] | several | - | HADHB | -
Fatty Acid Beta Oxidation (C14:3->C12:3), Peroxisomal (No1) | 1.87688e-05 prot_P09110 [extracellular] + pmet_FAOXC143C123x [peroxisome] => acetyl-CoA [peroxisome] + H+ [peroxisome] + H2O2 [peroxisome] + NADH [peroxisome] + 3,6,9-Dodecatrienoyl Coenzyme A [peroxisome] | several | - | ACAA1 | -
Fatty Acid Beta Oxidation (C14:3->C12:3), Peroxisomal (No2) | 1.52877e-07 prot_Q08426 [extracellular] + pmet_FAOXC143C123x [peroxisome] => acetyl-CoA [peroxisome] + H+ [peroxisome] + H2O2 [peroxisome] + NADH [peroxisome] + 3,6,9-Dodecatrienoyl Coenzyme A [peroxisome] | several | - | EHHADH | -
Fatty Acid Beta Oxidation (C14:3->C12:3), Peroxisomal (No3) | 1.41723e-06 prot_P51659 [extracellular] + pmet_FAOXC143C123x [peroxisome] => acetyl-CoA [peroxisome] + H+ [peroxisome] + H2O2 [peroxisome] + NADH [peroxisome] + 3,6,9-Dodecatrienoyl Coenzyme A [peroxisome] | several | - | HSD17B4 | -
Fatty Acid Beta Oxidation (C14:3->C12:3), Peroxisomal (No4) | 12.8601 prot_Q15067 [extracellular] + pmet_FAOXC143C123x [peroxisome] => acetyl-CoA [peroxisome] + H+ [peroxisome] + H2O2 [peroxisome] + NADH [peroxisome] + 3,6,9-Dodecatrienoyl Coenzyme A [peroxisome] | several | - | ACOX1 | -
Fatty Acid Beta Oxidation (C14->C12), Mitochondrial (No1) | 6.82501e-06 prot_P49748 [extracellular] + pmet_FAOXC14C12m [mitochondria] => acetyl-CoA [mitochondria] + FADH2 [mitochondria] + H+ [mitochondria] + lauroyl-CoA [mitochondria] + NADH [mitochondria] | several | - | ACADVL | -
Fatty Acid Beta Oxidation (C14->C12), Mitochondrial (No2) | 2.38368e-06 prot_P40939 [extracellular] + pmet_FAOXC14C12m [mitochondria] => acetyl-CoA [mitochondria] + FADH2 [mitochondria] + H+ [mitochondria] + lauroyl-CoA [mitochondria] + NADH [mitochondria] | several | - | HADHA | -
Fatty Acid Beta Oxidation (C14->C12), Mitochondrial (No3) | 1.87688e-05 prot_P55084 [extracellular] + pmet_FAOXC14C12m [mitochondria] => acetyl-CoA [mitochondria] + FADH2 [mitochondria] + H+ [mitochondria] + lauroyl-CoA [mitochondria] + NADH [mitochondria] | several | - | HADHB | -
Fatty Acid Beta Oxidation (C14->C12), Peroxisomal (No1) | 1.87688e-05 prot_P09110 [extracellular] + pmet_FAOXC14C12x [peroxisome] => acetyl-CoA [peroxisome] + H+ [peroxisome] + H2O2 [peroxisome] + lauroyl-CoA [peroxisome] + NADH [peroxisome] | several | - | ACAA1 | -
Fatty Acid Beta Oxidation (C14->C12), Peroxisomal (No2) | 1.52877e-07 prot_Q08426 [extracellular] + pmet_FAOXC14C12x [peroxisome] => acetyl-CoA [peroxisome] + H+ [peroxisome] + H2O2 [peroxisome] + lauroyl-CoA [peroxisome] + NADH [peroxisome] | several | - | EHHADH | -
Fatty Acid Beta Oxidation (C14->C12), Peroxisomal (No3) | 1.41723e-06 prot_P51659 [extracellular] + pmet_FAOXC14C12x [peroxisome] => acetyl-CoA [peroxisome] + H+ [peroxisome] + H2O2 [peroxisome] + lauroyl-CoA [peroxisome] + NADH [peroxisome] | several | - | HSD17B4 | -
Fatty Acid Beta Oxidation (C14->C12), Peroxisomal (No4) | 12.8601 prot_Q15067 [extracellular] + pmet_FAOXC14C12x [peroxisome] => acetyl-CoA [peroxisome] + H+ [peroxisome] + H2O2 [peroxisome] + lauroyl-CoA [peroxisome] + NADH [peroxisome] | several | - | ACOX1 | -
Fatty Acid Beta Oxidation (C14->C14Oh), Mitochondrial (No1) | 6.82501e-06 prot_P49748 [extracellular] + pmet_FAOXC14C14OHm [mitochondria] => (S)-3-hydroxytetradecanoyl-CoA [mitochondria] + FADH2 [mitochondria] | several | - | ACADVL | -
Fatty Acid Beta Oxidation (C14->C14Oh), Mitochondrial (No2) | 2.38368e-06 prot_P40939 [extracellular] + pmet_FAOXC14C14OHm [mitochondria] => (S)-3-hydroxytetradecanoyl-CoA [mitochondria] + FADH2 [mitochondria] | several | - | HADHA | -
Fatty Acid Beta Oxidation (C14Dc->C12Dc), Peroxisomal (No1) | 1.87688e-05 prot_P09110 [extracellular] + pmet_FAOXC14DCC12DCx [peroxisome] => acetyl-CoA [peroxisome] + H+ [peroxisome] + H2O2 [peroxisome] + NADH [peroxisome] + Dodecanedioyl Coenzyme A [peroxisome] | several | - | ACAA1 | -
Fatty Acid Beta Oxidation (C14Dc->C12Dc), Peroxisomal (No2) | 1.52877e-07 prot_Q08426 [extracellular] + pmet_FAOXC14DCC12DCx [peroxisome] => acetyl-CoA [peroxisome] + H+ [peroxisome] + H2O2 [peroxisome] + NADH [peroxisome] + Dodecanedioyl Coenzyme A [peroxisome] | several | - | EHHADH | -
Fatty Acid Beta Oxidation (C14Dc->C12Dc), Peroxisomal (No3) | 1.41723e-06 prot_P51659 [extracellular] + pmet_FAOXC14DCC12DCx [peroxisome] => acetyl-CoA [peroxisome] + H+ [peroxisome] + H2O2 [peroxisome] + NADH [peroxisome] + Dodecanedioyl Coenzyme A [peroxisome] | several | - | HSD17B4 | -
Fatty Acid Beta Oxidation (C14Dc->C12Dc), Peroxisomal (No4) | 12.8601 prot_Q15067 [extracellular] + pmet_FAOXC14DCC12DCx [peroxisome] => acetyl-CoA [peroxisome] + H+ [peroxisome] + H2O2 [peroxisome] + NADH [peroxisome] + Dodecanedioyl Coenzyme A [peroxisome] | several | - | ACOX1 | -
Fatty Acid Beta Oxidation (C15Br->C13Br), Peroxisomal (No1) | 1.87688e-05 prot_P09110 [extracellular] + pmet_FAOXC15BRC13BRx [peroxisome] => 4,8,12-trimethyltridecanoyl-CoA [peroxisome] + H+ [peroxisome] + H2O2 [peroxisome] + NADH [peroxisome] + propanoyl-CoA [peroxisome] | several | - | ACAA1 | -
Fatty Acid Beta Oxidation (C15Br->C13Br), Peroxisomal (No2) | 12.8601 prot_O15254 [extracellular] + pmet_FAOXC15BRC13BRx [peroxisome] => 4,8,12-trimethyltridecanoyl-CoA [peroxisome] + H+ [peroxisome] + H2O2 [peroxisome] + NADH [peroxisome] + propanoyl-CoA [peroxisome] | several | - | ACOX3 | -
Fatty Acid Beta Oxidation (C15Br->C13Br), Peroxisomal (No3) | 1.52877e-07 prot_Q08426 [extracellular] + pmet_FAOXC15BRC13BRx [peroxisome] => 4,8,12-trimethyltridecanoyl-CoA [peroxisome] + H+ [peroxisome] + H2O2 [peroxisome] + NADH [peroxisome] + propanoyl-CoA [peroxisome] | several | - | EHHADH | -
Fatty Acid Beta Oxidation (C15Br->C13Br), Peroxisomal (No4) | 1.41723e-06 prot_P51659 [extracellular] + pmet_FAOXC15BRC13BRx [peroxisome] => 4,8,12-trimethyltridecanoyl-CoA [peroxisome] + H+ [peroxisome] + H2O2 [peroxisome] + NADH [peroxisome] + propanoyl-CoA [peroxisome] | several | - | HSD17B4 | -
Fatty Acid Beta Oxidation (C15->C13), Mitochondrial (No1) | 6.82501e-06 prot_P49748 [extracellular] + pmet_FAOXC15C13m [mitochondria] => acetyl-CoA [mitochondria] + FADH2 [mitochondria] + H+ [mitochondria] + NADH [mitochondria] + Tridecanoyl Coenzyme A [mitochondria] | several | - | ACADVL | -
Fatty Acid Beta Oxidation (C15->C13), Mitochondrial (No2) | 2.38368e-06 prot_P40939 [extracellular] + pmet_FAOXC15C13m [mitochondria] => acetyl-CoA [mitochondria] + FADH2 [mitochondria] + H+ [mitochondria] + NADH [mitochondria] + Tridecanoyl Coenzyme A [mitochondria] | several | - | HADHA | -
Fatty Acid Beta Oxidation (C15->C13), Mitochondrial (No3) | 1.87688e-05 prot_P55084 [extracellular] + pmet_FAOXC15C13m [mitochondria] => acetyl-CoA [mitochondria] + FADH2 [mitochondria] + H+ [mitochondria] + NADH [mitochondria] + Tridecanoyl Coenzyme A [mitochondria] | several | - | HADHB | -
Fatty Acid Alpha Oxidation (2-Hydroxyphytanoyl Coenzyme A) (NADP), Peroxisomal (No1) | 7.48727e-05 prot_P51648 [extracellular] + pmet_FAOXC15NADPx [peroxisome] => formyl-CoA [peroxisome] + 2 H+ [peroxisome] + NADPH [peroxisome] + pristanic acid [peroxisome] | several | - | ALDH3A2 | -
Fatty Acid Alpha Oxidation (2-Hydroxyphytanoyl Coenzyme A) (NADP), Peroxisomal (No2) | 2.05761e-06 prot_Q9UJ83 [extracellular] + pmet_FAOXC15NADPx [peroxisome] => formyl-CoA [peroxisome] + 2 H+ [peroxisome] + NADPH [peroxisome] + pristanic acid [peroxisome] | several | - | HACL1 | -
Fatty Acid Alpha Oxidation (2-Hydroxyphytanoyl Coenzyme A) (NAD), Peroxisomal (No1) | 7.93651e-05 prot_P51648 [extracellular] + pmet_FAOXC15NADx [peroxisome] => formyl-CoA [peroxisome] + 2 H+ [peroxisome] + NADH [peroxisome] + pristanic acid [peroxisome] | several | - | ALDH3A2 | -
Fatty Acid Alpha Oxidation (2-Hydroxyphytanoyl Coenzyme A) (NAD), Peroxisomal (No2) | 2.05761e-06 prot_Q9UJ83 [extracellular] + pmet_FAOXC15NADx [peroxisome] => formyl-CoA [peroxisome] + 2 H+ [peroxisome] + NADH [peroxisome] + pristanic acid [peroxisome] | several | - | HACL1 | -
Fatty Acid Beta Oxidation (C16:1->C14:1), Mitochondrial (No1) | 6.82501e-06 prot_P49748 [extracellular] + pmet_FAOXC161C141m [mitochondria] => acetyl-CoA [mitochondria] + FADH2 [mitochondria] + H+ [mitochondria] + NADH [mitochondria] + 7-Tetradecenoyl Coenzyme A [mitochondria] | several | - | ACADVL | -
Fatty Acid Beta Oxidation (C16:1->C14:1), Mitochondrial (No2) | 2.38368e-06 prot_P40939 [extracellular] + pmet_FAOXC161C141m [mitochondria] => acetyl-CoA [mitochondria] + FADH2 [mitochondria] + H+ [mitochondria] + NADH [mitochondria] + 7-Tetradecenoyl Coenzyme A [mitochondria] | several | - | HADHA | -
Fatty Acid Beta Oxidation (C16:1->C14:1), Mitochondrial (No3) | 1.87688e-05 prot_P55084 [extracellular] + pmet_FAOXC161C141m [mitochondria] => acetyl-CoA [mitochondria] + FADH2 [mitochondria] + H+ [mitochondria] + NADH [mitochondria] + 7-Tetradecenoyl Coenzyme A [mitochondria] | several | - | HADHB | -
Fatty Acid Beta Xoidation (C16:1->C14:1), Peroxisomal (No1) | 1.87688e-05 prot_P09110 [extracellular] + pmet_FAOXC161C141x [peroxisome] => acetyl-CoA [peroxisome] + H+ [peroxisome] + H2O2 [peroxisome] + NADH [peroxisome] + 5-Tetradecenoyl Coenzyme A [peroxisome] | several | - | ACAA1 | -
Fatty Acid Beta Xoidation (C16:1->C14:1), Peroxisomal (No2) | 1.52877e-07 prot_Q08426 [extracellular] + pmet_FAOXC161C141x [peroxisome] => acetyl-CoA [peroxisome] + H+ [peroxisome] + H2O2 [peroxisome] + NADH [peroxisome] + 5-Tetradecenoyl Coenzyme A [peroxisome] | several | - | EHHADH | -
Fatty Acid Beta Xoidation (C16:1->C14:1), Peroxisomal (No3) | 1.41723e-06 prot_P51659 [extracellular] + pmet_FAOXC161C141x [peroxisome] => acetyl-CoA [peroxisome] + H+ [peroxisome] + H2O2 [peroxisome] + NADH [peroxisome] + 5-Tetradecenoyl Coenzyme A [peroxisome] | several | - | HSD17B4 | -
Fatty Acid Beta Xoidation (C16:1->C14:1), Peroxisomal (No4) | 12.8601 prot_Q15067 [extracellular] + pmet_FAOXC161C141x [peroxisome] => acetyl-CoA [peroxisome] + H+ [peroxisome] + H2O2 [peroxisome] + NADH [peroxisome] + 5-Tetradecenoyl Coenzyme A [peroxisome] | several | - | ACOX1 | -
Production of 3-Hydroxyhexadecenoylcoa (No1) | 6.82501e-06 prot_P49748 [extracellular] + pmet_FAOXC161C161OHm [mitochondria] => FADH2 [mitochondria] + 3-Hydroxyhexadecenoyl Coenzyme A [mitochondria] | several | - | ACADVL | -
Production of 3-Hydroxyhexadecenoylcoa (No2) | 2.38368e-06 prot_P40939 [extracellular] + pmet_FAOXC161C161OHm [mitochondria] => FADH2 [mitochondria] + 3-Hydroxyhexadecenoyl Coenzyme A [mitochondria] | several | - | HADHA | -
Fatty Acid Beta Oxidation (C16:2->C14:2), Mitochondrial (No1) | 6.82501e-06 prot_P49748 [extracellular] + pmet_FAOXC162C142m [mitochondria] => acetyl-CoA [mitochondria] + FADH2 [mitochondria] + H+ [mitochondria] + NADH [mitochondria] + 5,8-Tetradecadienoyl Coenzyme A [mitochondria] | several | - | ACADVL | -
Fatty Acid Beta Oxidation (C16:2->C14:2), Mitochondrial (No2) | 2.38368e-06 prot_P40939 [extracellular] + pmet_FAOXC162C142m [mitochondria] => acetyl-CoA [mitochondria] + FADH2 [mitochondria] + H+ [mitochondria] + NADH [mitochondria] + 5,8-Tetradecadienoyl Coenzyme A [mitochondria] | several | - | HADHA | -
Fatty Acid Beta Oxidation (C16:2->C14:2), Mitochondrial (No3) | 1.87688e-05 prot_P55084 [extracellular] + pmet_FAOXC162C142m [mitochondria] => acetyl-CoA [mitochondria] + FADH2 [mitochondria] + H+ [mitochondria] + NADH [mitochondria] + 5,8-Tetradecadienoyl Coenzyme A [mitochondria] | several | - | HADHB | -
Fatty Acid Beta Oxidation (C16:2->C16:2Oh), Mitochondrial (No1) | 6.82501e-06 prot_P49748 [extracellular] + pmet_FAOXC162C162OHm [mitochondria] => FADH2 [mitochondria] + 3-Hydroxy Trans7,10-Hexadecadienoyl Coenzyme A [mitochondria] | several | - | ACADVL | -
Fatty Acid Beta Oxidation (C16:2->C16:2Oh), Mitochondrial (No2) | 2.38368e-06 prot_P40939 [extracellular] + pmet_FAOXC162C162OHm [mitochondria] => FADH2 [mitochondria] + 3-Hydroxy Trans7,10-Hexadecadienoyl Coenzyme A [mitochondria] | several | - | HADHA | -
Fatty Acid Beta Oxidation (C16:3->C14:2), Peroxisomal (No1) | 1.87688e-05 prot_P09110 [extracellular] + pmet_FAOXC163C142x [peroxisome] => acetyl-CoA [peroxisome] + H+ [peroxisome] + NADH [peroxisome] + 5,8-Tetradecadienoyl Coenzyme A [peroxisome] | several | - | ACAA1 | -
Fatty Acid Beta Oxidation (C16:3->C14:2), Peroxisomal (No2) | 1.52877e-07 prot_Q08426 [extracellular] + pmet_FAOXC163C142x [peroxisome] => acetyl-CoA [peroxisome] + H+ [peroxisome] + NADH [peroxisome] + 5,8-Tetradecadienoyl Coenzyme A [peroxisome] | several | - | EHHADH | -
Fatty Acid Beta Oxidation (C16:3->C14:2), Peroxisomal (No3) | 1.41723e-06 prot_P51659 [extracellular] + pmet_FAOXC163C142x [peroxisome] => acetyl-CoA [peroxisome] + H+ [peroxisome] + NADH [peroxisome] + 5,8-Tetradecadienoyl Coenzyme A [peroxisome] | several | - | HSD17B4 | -
Fatty Acid Beta Oxidation (C16:3->C14:3), Mitochondrial (No1) | 6.82501e-06 prot_P49748 [extracellular] + pmet_FAOXC163C143m [mitochondria] => acetyl-CoA [mitochondria] + FADH2 [mitochondria] + H+ [mitochondria] + NADH [mitochondria] + 5,8,11-Tetradecatrienoyl Coenzyme A [mitochondria] | several | - | ACADVL | -

Subsystem: Transport